One subsystem of Model Exported from COBRA Toolbox (hongzhonglu/yeast_GEM_multi_omics_analysis), a genome-scale metabolic model of Saccharomyces cerevisiae S288C: 3 reactions and 2 genes.

- ceramide-1 (C24) + 1-phosphatidyl-1D-myo-inositol (1-18:1, 2-18:1) => inositol-P-ceramide A (C24) + diglyceride (1-18:1, 2-18:1) in the cytoplasm. IPC synthase (PI (1-18:1, 2-18:1) ceramide-1 (C24)), encoded by KEI1 and AUR1.
- ceramide-3 (C26) + 1-phosphatidyl-1D-myo-inositol (1-18:0, 2-16:1) => inositol-P-ceramide C (C26) + diglyceride (1-18:0, 2-16:1) in the cytoplasm. IPC synthase (PI (1-18:0, 2-16:1) ceramide-3 (C26)), encoded by KEI1 and AUR1.
- ceramide-4 (C24) + 1-phosphatidyl-1D-myo-inositol (1-18:1, 2-18:1) => inositol-P-ceramide D (C24) + diglyceride (1-18:1, 2-18:1) in the cytoplasm. IPC synthase (PI (1-18:1, 2-18:1) ceramide-4 (C24)), encoded by KEI1 and AUR1.

Genes: KEI1, AUR1

Subsystem: Sphingoglycolipid metabolism